Sphingolipid metabolism in Lactobacillus rhamnosus HN001
Subsystem of AGORA2 Lactobacillus rhamnosus HN001, a genome-scale metabolic model of Lactobacillus rhamnosus HN001, version 2.01. It holds 6 reactions and 6 genes.
Reactions are grouped by the subsystem they have in other AGORA2 strains.

reaction | equation | compartment | EC | gene rule | PMID
AGAGGCERH: N-Acetyl-D-galactosaminyl-(N-acetylneuraminyl)-D-galactosyl-D-glucosylceramide Hydrolase | N-Acetyl-D-galactosaminyl-1,4-beta-N-acetylneuraminyl-2,3-alpha-D- galactosyl-1,4-beta-D-glucosylceramide + H2O ⇌ N-acetylneuraminate + GA2 | cytoplasm | - | LRH_RS04460 or LRH_RS13040 | -
DGALGCH: (N-Acetylneuraminyl)-D-galactosyl-D-glucosylceramide hydrolase | beta-D-Galactosyl-1,4-beta-D-glucosylceramide + N-acetylneuraminate ⇌ alpha-N-acetylneuraminosyl-(2->3)-beta-D-galactosyl-(1->4)-beta-D-glucosylceramide(1-) + H2O | cytoplasm | - | LRH_RS04460 or LRH_RS13040 | -
BGBGCGH: beta-D-Galactosyl-1,4-beta-D-glucosylceramide galactohydrolase | beta-D-Galactosyl-1,4-beta-D-glucosylceramide + H2O ⇌ D-Galactose + D-glucosyl-N-acylsphingosine | cytoplasm | - | LRH_RS01960 or WP_005687612.1 | -
BGSLGCGH: beta-D-Galactosyl-1,4-beta-D-glucosylceramide galactohydrolase | beta-D-Galactosyl-1,4-beta-D-glucosylceramide + H2O ⇌ beta D-Galactose + D-glucosyl-N-acylsphingosine | cytoplasm | - | WP_005687612.1 or LRH_RS01960 | -
HMR_0795: Sphingomyelin Phosphodiesterase | H2O + sphingomyelin betaine → choline phosphate(1-) + N-acylsphingosine + H+ | cytoplasm | 3.1.4.12 | WP_005686469.1 or LRH_RS04625 | -
NEU21: Sialidase, Cytosol (Neu2) | N-acetylneuraminosyl-D-galactosyl-N-acetyl-D-galactosaminyl-(N-acetylneuraminosyl)-D-galactosyl-D-glucosylceramide dianion + H2O → N-acetylneuraminate + ganglioside GM1 | cytoplasm | - | LRH_RS04460 or LRH_RS13040 | -